One subsystem of blankName (saracardoso/Metabolic_Models), a genome-scale metabolic model of Homo sapiens: 62 reactions and 22 genes.

1. MAR00709, EC 3.1.2.2, 3.1.2.22
   H2O + palmitoyl-CoA → CoA + H+ + palmitate  (peroxisome)
   Genes: ACOT7 or ACOT2 or PPT1 or BAAT or ACOT4 or ACOT1 or ACOT6 or PPT2 or EGFL8
   Evidence: PMID 10092594, 6151837 Closed in the default model.

2. MAR02172, EC 3.1.2.14, 3.1.2.21
   dodecanoyl-[ACP] + H2O → [ACP] + H+ + lauric acid  (cytosol)
   Genes: OLAH or FASN Closed in the default model.

3. MAR02150, EC 2.3.1.85
   [ACP] + acetyl-CoA → acetyl-[ACP] + CoA  (cytosol)
   Genes: FASN
   Evidence: PMID 11750882, 4452359, 6137188, 7567999, 7834997, 8962082

4. MAR02151, EC 2.3.1.85, 2.3.1.39
   [ACP] + malonyl-CoA → CoA + malonyl-[ACP]  (cytosol)
   Genes: MCAT or FASN
   Evidence: PMID 11750882, 12882974, 4452359, 6137188, 7567999, 7834997, 8962082

5. 3-Oxoacyl-Acp Synthase, Mitochondrial Polyunsaturated Fatty Acid Biosynthesis, EC 2.3.1.85
   H+ + hexadecanoyl-[ACP] + malonyl-[ACP] → [ACP] + CO2 + 3-Oxostearoyl-ACP  (cytosol)
   Genes: OXSM
   Evidence: PMID 11750882, 4452359, 6137188, 7567999, 7834997, 8962082

6. Fatty Acid Synthase Polyunsaturated Fatty Acid Biosynthesis, EC 2.3.1.85
   H+ + NADPH + 3-Oxostearoyl-ACP → NADP+ + 3-Hydroxystearoyl-ACP  (cytosol)
   Genes: FASN
   Evidence: PMID 11750882, 4452359, 6137188, 7567999, 7834997, 8962082

7. Fatty Acid Synthase Polyunsaturated Fatty Acid Biosynthesis, EC 2.3.1.85
   3-Hydroxystearoyl-ACP → H2O + (2E)-Octadecenoyl-ACP  (cytosol)
   Genes: FASN
   Evidence: PMID 7567999

8. Fatty Acid Synthase Polyunsaturated Fatty Acid Biosynthesis, EC 2.3.1.85
   H+ + NADPH + (2E)-Octadecenoyl-ACP → NADP+ + Stearoyl-ACP  (cytosol)
   Genes: FASN
   Evidence: PMID 7567999

9. Oleoyl-Acp Hydrolase, EC 2.3.1.85
   H2O + Stearoyl-ACP → [ACP] + H+ + stearate  (cytosol)
   Genes: OLAH
   Evidence: PMID 7567999

10. MAR02177, EC 3.1.2.14, 2.3.1.85
   H2O + tetradecanoyl-[ACP] → [ACP] + H+ + myristic acid  (cytosol)
   Genes: OLAH or FASN Closed in the default model.

11. MAR02182, EC 3.1.2.14, 2.3.1.85
   H2O + hexadecanoyl-[ACP] → [ACP] + H+ + palmitate  (cytosol)
   Genes: OLAH or FASN
   Evidence: PMID 7567999 Closed in the default model.

12. Fas180, EC 2.7.1.91
   3 H+ + malonyl-CoA + 2 NADPH + palmitate → CO2 + CoA + H2O + 2 NADP+ + stearate  (cytosol)
   Evidence: PMID 22041191 Closed in the default model.

13. MAR02248, EC 3.1.2.14, 2.3.1.85
   H2O + tridecanoyl-[ACP] → [ACP] + H+ + tridecylic acid  (cytosol)
   Genes: OLAH or FASN Closed in the default model.

14. MAR02253, EC 3.1.2.14, 2.3.1.85
   H2O + pentadecanoyl-[ACP] → [ACP] + H+ + pentadecylic acid  (cytosol)
   Genes: OLAH or FASN Closed in the default model.

15. MAR02258, EC 3.1.2.14, 2.3.1.85
   H2O + heptadecanoyl-[ACP] → [ACP] + H+ + margaric acid  (cytosol)
   Genes: OLAH or FASN

16. Fatty Acyl Coenzyme A Desaturase (N-C18:2CoA -> N-C18:3CoA), EC 1.14.19.1
   H+ + linolenoyl-CoA + NADH + O2 → (6Z,9Z,12Z,15Z)-octadecatetraenoyl-CoA + 2 H2O + NAD+  (cytosol)
   Genes: FADS2 Closed in the default model.

17. Fatty-Acyl Coenzyme A Elongation (N-C20:4CoA), EC 2.3.1.86
   (6Z,9Z,12Z,15Z)-octadecatetraenoyl-CoA + 5 H+ + malonyl-CoA + 4 NADPH + O2 → (8Z,11Z,14Z,17Z)-eicosatetraenoyl-CoA + CO2 + CoA + 3 H2O + 4 NADP+  (cytosol)
   Genes: ELOVL5 or ELOVL4 or ELOVL6 or ELOVL2
   Evidence: PMID 11138005, 15189125 Closed in the default model.

18. Fatty Acyl Coenzyme A Desaturase (N-C20:4CoA -> N-C20:5CoA), EC 1.14.19.1
   (8Z,11Z,14Z,17Z)-eicosatetraenoyl-CoA + H+ + NADH + O2 → (5Z,8Z,11Z,14Z,17Z)-eicosapentaenoyl-CoA + 2 H2O + NAD+  (cytosol)
   Genes: FADS1

19. Fatty-Acyl Coenzyme A Elongation (N-C20:5CoA), EC 2.3.1.86
   (5Z,8Z,11Z,14Z,17Z)-eicosapentaenoyl-CoA + 5 H+ + malonyl-CoA + 4 NADPH + O2 → (7Z,10Z,13Z,16Z,19Z)-docosapentaenoyl-CoA + CO2 + CoA + 3 H2O + 4 NADP+  (cytosol)
   Genes: ELOVL5 or ELOVL4 or ELOVL6 or ELOVL2
   Evidence: PMID 11138005, 15189125 Closed in the default model.

20. Fatty Acyl Coenzyme A Desaturase (N-C18:2CoA -> N-C18:3CoA), EC 1.14.99.25
   H+ + linoleoyl-CoA + NADH + O2 → gamma-linolenoyl-CoA + 2 H2O + NAD+  (cytosol)
   Genes: FADS2 or FADS1 Closed in the default model.

21. Fatty-Acyl Coenzyme A Elongation (N-C18:3CoA), EC 2.3.1.86
   gamma-linolenoyl-CoA + 5 H+ + malonyl-CoA + 4 NADPH + O2 → CO2 + CoA + dihomo-gamma-linolenoyl-CoA + 3 H2O + 4 NADP+  (cytosol)
   Genes: ELOVL5 or ELOVL4 or ELOVL6 or ELOVL2
   Evidence: PMID 11138005, 15189125 Closed in the default model.

22. Fatty Acyl Coenzyme A Desaturase (N-C20:3CoA -> N-C20:4CoA), EC 1.14.19.1
   dihomo-gamma-linolenoyl-CoA + H+ + NADH + O2 → arachidonyl-CoA + 2 H2O + NAD+  (cytosol)
   Genes: FADS1 Closed in the default model.

23. Fatty-Acyl Coenzyme A Elongation (N-C20:4CoA), EC 2.3.1.86
   arachidonyl-CoA + 5 H+ + malonyl-CoA + 4 NADPH + O2 → (7Z,10Z,13Z,16Z)-docosatetraenoyl-CoA + CO2 + CoA + 3 H2O + 4 NADP+  (cytosol)
   Genes: ELOVL5 or ELOVL4 or ELOVL6 or ELOVL2
   Evidence: PMID 11138005, 15189125 Closed in the default model.

24. Fatty Acyl Coenzyme A Desaturase (N-C22:4CoA -> N-C22:5CoA), EC 1.14.19.1
   H+ + NADH + O2 + (7Z,10Z,13Z,16Z)-docosatetraenoyl-CoA → (4Z,7Z,10Z,13Z,16Z)-docosapentaenoyl-CoA + 2 H2O + NAD+  (peroxisome)

25. Fatty Acyl Coenzyme A Desaturase (N-C22:5CoA -> N-C22:6CoA), EC 1.14.19.1
   H+ + NADH + O2 + (7Z,10Z,13Z,16Z,19Z)-docosapentaenoyl-CoA → (4Z,7Z,10Z,13Z,16Z,19Z)-docosahexaenoyl-CoA + 2 H2O + NAD+  (peroxisome)

26. Fatty Acyl Coenzyme A Synthase (N-C8:0CoA), Lumped Reaction, EC 2.3.1.86
   acetyl-CoA + 9 H+ + 3 malonyl-CoA + 6 NADPH → 3 CO2 + 3 CoA + 3 H2O + 6 NADP+ + octanoyl-CoA  (cytosol)
   Genes: FASN
   Evidence: PMID 11756679, 15507492, 2669958

27. Fatty Acyl Coenzyme A Synthase (N-C10:0CoA), EC 2.3.1.86
   3 H+ + malonyl-CoA + 2 NADPH + octanoyl-CoA → CO2 + CoA + decanoyl-CoA + H2O + 2 NADP+  (cytosol)
   Evidence: PMID 11756679, 15507492, 2669958 Closed in the default model.

28. Fatty-Acyl Coenzyme A Synthase (N-C12:0CoA), EC 2.3.1.86
   decanoyl-CoA + 3 H+ + malonyl-CoA + 2 NADPH → CO2 + CoA + H2O + lauroyl-CoA + 2 NADP+  (cytosol)
   Evidence: PMID 11756679, 15507492 Closed in the default model.

29. Fatty-Acyl Coenzyme A Synthase (N-C14:0CoA), EC 2.3.1.86
   3 H+ + lauroyl-CoA + malonyl-CoA + 2 NADPH → CO2 + CoA + H2O + myristoyl-CoA + 2 NADP+  (cytosol)
   Evidence: PMID 11756679, 15507492, 2669958 Closed in the default model.

30. Fatty-Acyl Coenzyme A Synthase (N-C16:0CoA), EC 2.3.1.86
   3 H+ + malonyl-CoA + myristoyl-CoA + 2 NADPH → CO2 + CoA + H2O + 2 NADP+ + palmitoyl-CoA  (cytosol)
   Evidence: PMID 11756679, 15507492, 2669958 Closed in the default model.

31. Palmitoyl Coenzyme A Desaturase (N-C16:0CoA -> N-C16:1CoA), EC 1.14.19.1
   H+ + NADH + O2 + palmitoyl-CoA → 2 H2O + NAD+ + palmitoleoyl-CoA  (cytosol)
   Genes: SCD
   Evidence: PMID 14967823 Closed in the default model.

32. RE3241C, EC 2.3.1.16
   H+ + malonyl-CoA + palmitoleoyl-CoA → CO2 + CoA + 3-Oxo-Cis-9-Octadecenoyl Coenzyme A  (cytosol)
   Genes: ELOVL5 or ELOVL4 or ELOVL6 or ELOVL2
   Evidence: PMID 10970790 Closed in the default model.

33. RE3242C, EC 2.3.1.16
   H+ + NADPH + 3-Oxo-Cis-9-Octadecenoyl Coenzyme A → NADP+ + 3(S)-Hydroxy-Cis-9-Octadecenoyl Coenzyme A  (cytosol)
   Evidence: PMID 10970790 Closed in the default model.

34. RE3243C, EC 4.2.1.17
   3(S)-Hydroxy-Cis-9-Octadecenoyl Coenzyme A → H2O + Trans,Cis-2,9-Octadecadienoyl Coenzyme A  (cytosol)
   Evidence: PMID 10970790, 11567032, 2114179 Closed in the default model.

35. RE3244C, EC 5.1.99.4
   H+ + NADPH + Trans,Cis-2,9-Octadecadienoyl Coenzyme A → NADP+ + oleoyl-CoA  (cytosol)
   Evidence: PMID 10970790 Closed in the default model.

36. Fatty Acyl Coenzyme A Desaturase (N-C18:1CoA -> N-C18:2CoA), EC 1.14.99.25
   H+ + NADH + O2 + oleoyl-CoA → (6Z,9Z)-octadecadienoyl-CoA + 2 H2O + NAD+  (cytosol)
   Genes: FADS2 Closed in the default model.

37. Fatty-Acyl Coenzyme A Synthase (N-C18:0CoA), EC 2.3.1.86
   3 H+ + malonyl-CoA + 2 NADPH + palmitoyl-CoA → CO2 + CoA + H2O + 2 NADP+ + stearoyl-CoA  (cytosol)
   Evidence: PMID 11756679, 15507492, 2669958 Closed in the default model.

38. Stearoyl Coenzyme A Desaturase (N-C18:0CoA -> N-C18:1CoA), EC 1.14.19.1
   H+ + NADH + O2 + stearoyl-CoA → 2 H2O + NAD+ + oleoyl-CoA  (cytosol)
   Genes: SCD
   Evidence: PMID 14967823 Closed in the default model.

39. Stearoyl Coenzyme A Desaturase (N-C18:0CoA -> N-C18:1CoA), EC 1.14.19.1
   H+ + NADH + O2 + stearoyl-CoA → 2 H2O + NAD+ + 11-Octadecenoyl Coenzyme A  (cytosol)
   Genes: SCD
   Evidence: PMID 14967823

40. Fatty Acyl Coenzyme A Desaturase (N-C18:1CoA -> N-C18:2CoA), EC 1.14.19.1
   H+ + NADH + O2 + 11-Octadecenoyl Coenzyme A → (6Z,9Z)-octadecadienoyl-CoA + 2 H2O + NAD+  (cytosol)
   Genes: FADS2 Closed in the default model.

41. Stearoyl Coenzyme A Desaturase (N-C18:0CoA -> N-C18:1CoA), EC 1.14.19.1
   H+ + NADH + O2 + stearoyl-CoA → (2E)-octadecenoyl-CoA + 2 H2O + NAD+  (cytosol)
   Genes: SCD
   Evidence: PMID 14967823

42. Fatty Acyl Coenzyme A Desaturase (N-C18:1CoA -> N-C18:2CoA), EC 1.14.99.25
   (2E)-octadecenoyl-CoA + H+ + NADH + O2 → (6Z,9Z)-octadecadienoyl-CoA + 2 H2O + NAD+  (cytosol)
   Genes: FADS2 Closed in the default model.

43. Desaturation of Myristic Acid to 9-Tetradecenoic Acid, EC 1.14.19.1
   H+ + myristoyl-CoA + NADH + O2 → 2 H2O + NAD+ + Tetradecenoyl Coenzyme A (N-C14:1)  (cytosol)
   Genes: FADS2 Closed in the default model.

44. B-Ketoacyl Synthetase (Palmitate, N-C16:0), EC 2.3.1.85
   acetyl-CoA + 20 H+ + 7 malonyl-CoA + 14 NADPH → 7 CO2 + 8 CoA + 6 H2O + 14 NADP+ + palmitate  (cytosol)
   Evidence: PMID 11756679, 15507492, 2669958 Closed in the default model.

45. (3R)-3-Hydroxytetradecanoyl-[Acyl-Carrier-Protein]:NADP+ Oxidoreductase Fatty Acid Biosynthesis, EC 2.3.1.85
   HMA + NADP+ → 3-oxotetradecanoyl-[ACP] + H+ + NADPH  (cytosol)
   Genes: FASN
   Evidence: PMID 11750882, 4452359, 6137188, 7567999, 7834997, 8962082

46. RE0569E
   H+ + malonyl-CoA + eicosanoyl-CoA → CO2 + CoA + 3-oxodocosanoyl-CoA  (extracellular)
   Genes: LOXL2
   Evidence: PMID 10479480 Closed in the default model.

47. RE3241R, EC 2.3.1.16
   H+ + malonyl-CoA + palmitoleoyl-CoA → CO2 + CoA + 3-Oxo-Cis-9-Octadecenoyl Coenzyme A  (endoplasmic reticulum)
   Genes: ELOVL5 or ELOVL1 or ELOVL6 or ELOVL2
   Evidence: PMID 10970790 Closed in the default model.

48. RE3242R, EC 4.2.1.17
   H+ + NADPH + 3-Oxo-Cis-9-Octadecenoyl Coenzyme A → NADP+ + 3(S)-Hydroxy-Cis-9-Octadecenoyl Coenzyme A  (endoplasmic reticulum)
   Genes: ELOVL1
   Evidence: PMID 10970790 Closed in the default model.

49. RE3243R, EC 4.2.1.17
   3(S)-Hydroxy-Cis-9-Octadecenoyl Coenzyme A → H2O + Trans,Cis-2,9-Octadecadienoyl Coenzyme A  (endoplasmic reticulum)
   Genes: ELOVL1
   Evidence: PMID 10970790, 11567032, 2114179 Closed in the default model.

50. RE3244R
   H+ + NADPH + Trans,Cis-2,9-Octadecadienoyl Coenzyme A → NADP+ + oleoyl-CoA  (endoplasmic reticulum)
   Genes: ELOVL1
   Evidence: PMID 10970790 Closed in the default model.

51. RE3224R
   H+ + malonyl-CoA + oleoyl-CoA → CO2 + CoA + 3-oxo-11-cis-eicosenoyl-CoA  (endoplasmic reticulum)
   Genes: ELOVL5 or ELOVL1 or ELOVL6 or ELOVL2
   Evidence: PMID 10970790 Closed in the default model.

52. RE3227R
   H+ + NADPH + 3-oxo-11-cis-eicosenoyl-CoA → NADP+ + 3(S)-hydroxy-11-cis-eicosenoyl-CoA  (endoplasmic reticulum)
   Genes: ELOVL1
   Evidence: PMID 10970790 Closed in the default model.

53. RE3228R
   3(S)-hydroxy-11-cis-eicosenoyl-CoA → H2O + trans,cis-2,11-eicosadienoyl-CoA  (endoplasmic reticulum)
   Genes: ELOVL1
   Evidence: PMID 10970790 Closed in the default model.

54. RE3229R
   H+ + NADPH + trans,cis-2,11-eicosadienoyl-CoA → (11Z)-eicosenoyl-CoA + NADP+  (endoplasmic reticulum)
   Genes: ELOVL1
   Evidence: PMID 10970790 Closed in the default model.

55. RE3225R
   (11Z)-eicosenoyl-CoA + H+ + malonyl-CoA → CO2 + CoA + 3-oxo-13cis-docosenoyl-CoA  (endoplasmic reticulum)
   Genes: ELOVL5 or ELOVL1 or ELOVL6 or ELOVL2
   Evidence: PMID 10970790 Closed in the default model.

56. RE3230R
   H+ + NADPH + 3-oxo-13cis-docosenoyl-CoA → NADP+ + 3(S)-hydroxy-13-cis-docosenoyl-CoA  (endoplasmic reticulum)
   Genes: ELOVL1
   Evidence: PMID 10970790 Closed in the default model.

57. RE3231R
   3(S)-hydroxy-13-cis-docosenoyl-CoA → H2O + trans,cis-2,13-docosadienoyl-CoA  (endoplasmic reticulum)
   Genes: ELOVL1
   Evidence: PMID 10970790 Closed in the default model.

58. RE3232R
   H+ + NADPH + trans,cis-2,13-docosadienoyl-CoA → (13Z)-docosenoyl-CoA + NADP+  (endoplasmic reticulum)
   Genes: ELOVL1
   Evidence: PMID 10970790 Closed in the default model.

59. RE3226R
   (13Z)-docosenoyl-CoA + H+ + malonyl-CoA → CO2 + CoA + 3-oxo-cis-15-tetracosaenoyl-CoA  (endoplasmic reticulum)
   Genes: ELOVL5 or ELOVL1 or ELOVL6 or ELOVL2
   Evidence: PMID 10970790 Closed in the default model.

60. RE3234R, EC 1.1.1.35
   H+ + NADPH + 3-oxo-cis-15-tetracosaenoyl-CoA → NADP+ + 3(S)-hydroxy-cis-15-tetracosaenoyl-CoA  (endoplasmic reticulum)
   Genes: ELOVL1
   Evidence: PMID 10970790 Closed in the default model.

61. RE3235R, EC 1.1.1.35
   3(S)-hydroxy-cis-15-tetracosaenoyl-CoA → H2O + trans,cis-2,15-tetracosadienoyl-CoA  (endoplasmic reticulum)
   Genes: ELOVL1
   Evidence: PMID 10970790 Closed in the default model.

62. RE3236R
   H+ + NADPH + trans,cis-2,15-tetracosadienoyl-CoA → (15Z)-tetracosenoyl-CoA + NADP+  (endoplasmic reticulum)
   Genes: ELOVL1
   Evidence: PMID 10970790 Closed in the default model.

Genes: ACOT7, ACOT2, PPT1, BAAT, ACOT4, ACOT1, ACOT6, PPT2, EGFL8, FASN, MCAT, OLAH, SCD, FADS2, FADS1, ELOVL5, ELOVL4, ELOVL6, ELOVL2, OXSM, LOXL2, ELOVL1

Subsystem: Fatty acid biosynthesis